Riboflavin metabolism in Yarrowia lipolytica
Subsystem of v4.1.2 (Halion1/dFBA-Y.lipo), a genome-scale metabolic model of Yarrowia lipolytica. It holds 12 reactions and 9 genes.

- D-ribulose 5-phosphate => 2-hydroxy-3-oxobutyl phosphate + formate + H+ in the cytoplasm. 3,4-dihydroxy-2-butanone-4-phosphate synthase (EC 4.1.99.12), encoded by YALI0B08965g. PMID 12595523. Reaction included due to orthology and bidirectional BLAST with S. cerevisiae gene, added by getModelFromHomology
- 2-hydroxy-3-oxobutyl phosphate + 5-amino-6-(D-ribitylamino)uracil => 6,7-dimethyl-8-(1-D-ribityl)lumazine + 2 H2O + phosphate in the cytoplasm. riboflavin synthase (EC 2.5.1.78), encoded by YALI0A12045g. Reaction included due to orthology with S. cerevisiae gene, added by getModelFromHomology
- 2 6,7-dimethyl-8-(1-D-ribityl)lumazine => 5-amino-6-(D-ribitylamino)uracil + riboflavin in the cytoplasm. riboflavin synthase (EC 2.5.1.9), encoded by YALI0C01111g. Reaction included due to orthology and bidirectional BLAST with S. cerevisiae gene, added by getModelFromHomology
- ATP + riboflavin => ADP + FMN + H+ in the cytoplasm. riboflavin kinase (EC 2.7.1.26), encoded by YALI0B01826g. Reaction included due to orthology with S. cerevisiae gene, added by getModelFromHomology
- ATP + FMN + H+ => diphosphate + FAD in the cytoplasm. FMN adenylyltransferase (EC 2.7.7.2), encoded by YALI0D25564g. Reaction included due to orthology with S. cerevisiae gene, added by getModelFromHomology
- H2O + FMN => phosphate + riboflavin in the extracellular. acid phosphatase (secreted) (EC 3.1.3.2), encoded by YALI0C06930g. PMID 13405892. Reaction curated in iYali4.0
- GTP + 3 H2O => 2,5-diamino-4-hydroxy-6-(5-phosphoribosylamino)pyrimidine + diphosphate + formate + 2 H+ in the cytoplasm. GTP cyclohydrolase II (EC 3.5.4.25), encoded by YALI0E02288g. Reaction included due to orthology and bidirectional BLAST with S. cerevisiae gene, added by getModelFromHomology
- 2,5-diamino-4-hydroxy-6-(5-phosphoribosylamino)pyrimidine + H+ + NADPH => 2,5-diamino-6-(5-phosphono)ribitylamino-4(3H)-pyrimidinone + NADP(+) in the cytoplasm. 2,5-diamino-6-ribosylamino-4(3H)-pyrimidinone 5'-phosphate reductase (NADPH) (EC 1.1.1.302), encoded by YALI0D06501g. PMID 9068650. Reaction included due to orthology and bidirectional BLAST with S. cerevisiae gene, added by getModelFromHomology
- 2,5-diamino-6-(5-phosphono)ribitylamino-4(3H)-pyrimidinone + H+ + H2O => 5-amino-6-(5-phosphoribitylamino)uracil + ammonium in the cytoplasm. 2,5-diamino-6-ribitylamino-4(3H)-pyrimidinone 5'-phosphate deaminase (EC 3.5.4.26, 5.4.99.28), encoded by YALI0F12199g. PMID 9068650. Reaction included due to orthology and bidirectional BLAST with S. cerevisiae gene, added by getModelFromHomology
- ATP + riboflavin => ADP + FMN + H+ in the mitochondrion. riboflavin kinase (EC 2.7.1.26), encoded by YALI0B01826g. Reaction included due to orthology with S. cerevisiae gene, added by getModelFromHomology
- 2 H2O + TDP => H+ + 2 phosphate + thiamine in the extracellular. thiamin diphosphatase (EC 3.1.3.2), encoded by YALI0C06930g. Reaction curated in iYali4.0
- H2O + TMP => phosphate + thiamine in the extracellular. thiamin phosphatase (EC 3.1.3.2), encoded by YALI0C06930g. Reaction curated in iYali4.0

Genes: YALI0F12199g, YALI0D06501g, YALI0B08965g, YALI0C06930g, YALI0D25564g, YALI0E02288g, YALI0B01826g, YALI0A12045g, YALI0C01111g